Transport in Homo sapiens (part 79 of 100)
Subsystem of ecModel (SysBioChalmers/EnzymeConstrained_humanModels), a genome-scale metabolic model of Homo sapiens. It holds 21240 reactions and 2308 genes.
The model file names no subsystems; reactions are grouped by the subsystem or pathway that their identifiers have in BiGG, VMH, KEGG or MetaCyc, so a group may be only a fragment of its pathway.

- 2.17865e-05 prot_P08684 [extracellular] + pmet_LVSTOXD6Hhep [endoplasmic reticulum] => H2O [endoplasmic reticulum] + NADP+ [endoplasmic reticulum] + 6'-beta-hydroxy-lovastatin lactone form [endoplasmic reticulum]. oxidation of lovastatin to 6-beta-hydroxy-lovastatin in hepatocytes (No3), encoded by CYP3A4.
- 2.17865e-05 prot_P20815 [extracellular] + pmet_LVSTOXD6METhep [endoplasmic reticulum] => 2 H2O [endoplasmic reticulum] + NADP+ [endoplasmic reticulum] + 6'-exomethylene-lovastatin lactone form [endoplasmic reticulum]. oxidation of lovastatin to 6-exomethylene-lovastatin in hepatocytes (No1), encoded by CYP3A5.
- 2.17865e-05 prot_P10632 [extracellular] + pmet_LVSTOXD6METhep [endoplasmic reticulum] => 2 H2O [endoplasmic reticulum] + NADP+ [endoplasmic reticulum] + 6'-exomethylene-lovastatin lactone form [endoplasmic reticulum]. oxidation of lovastatin to 6-exomethylene-lovastatin in hepatocytes (No2), encoded by CYP2C8.
- 2.17865e-05 prot_P08684 [extracellular] + pmet_LVSTOXD6METhep [endoplasmic reticulum] => 2 H2O [endoplasmic reticulum] + NADP+ [endoplasmic reticulum] + 6'-exomethylene-lovastatin lactone form [endoplasmic reticulum]. oxidation of lovastatin to 6-exomethylene-lovastatin in hepatocytes (No3), encoded by CYP3A4.
- 2.17865e-05 prot_P33260 [extracellular] + pmet_MHGLZhr [endoplasmic reticulum] => H2O [endoplasmic reticulum] + NADP+ [endoplasmic reticulum] + Methyl-hydroxy-gliclazide [endoplasmic reticulum]. oxidation of gliclazide to methyl-hydroxy-gliclazide in hepatocytes (No1), encoded by CYP2C18.
- 1.17702e-05 prot_P11712 [extracellular] + pmet_MHGLZhr [endoplasmic reticulum] => H2O [endoplasmic reticulum] + NADP+ [endoplasmic reticulum] + Methyl-hydroxy-gliclazide [endoplasmic reticulum]. oxidation of gliclazide to methyl-hydroxy-gliclazide in hepatocytes (No2), encoded by CYP2C9.
- 2.17865e-05 prot_P20815 [extracellular] + pmet_NFDACOXDhc [endoplasmic reticulum] => H2O [endoplasmic reticulum] + NADP+ [endoplasmic reticulum] + hydroxy metabolite of nifedipine [endoplasmic reticulum]. oxidation of acid metabolite of nifedipine in hepatocytes (No1), encoded by CYP3A5.
- 2.17865e-05 prot_P08684 [extracellular] + pmet_NFDACOXDhc [endoplasmic reticulum] => H2O [endoplasmic reticulum] + NADP+ [endoplasmic reticulum] + hydroxy metabolite of nifedipine [endoplasmic reticulum]. oxidation of acid metabolite of nifedipine in hepatocytes (No2), encoded by CYP3A4.
- 1.17702e-05 prot_P11712 [extracellular] + pmet_PTVSTM13hr [endoplasmic reticulum] => H2O2 [endoplasmic reticulum] + NADP+ [endoplasmic reticulum] + pitavastatin-M13 [endoplasmic reticulum]. oxidation of pitavastatin to pitavastatin-M13 in hepatocytes (No1), encoded by CYP2C9.
- 2.17865e-05 prot_P10632 [extracellular] + pmet_PTVSTM13hr [endoplasmic reticulum] => H2O2 [endoplasmic reticulum] + NADP+ [endoplasmic reticulum] + pitavastatin-M13 [endoplasmic reticulum]. oxidation of pitavastatin to pitavastatin-M13 in hepatocytes (No2), encoded by CYP2C8.
- 1.93992e-07 prot_P22309 [extracellular] + pmet_SMVGLUChep [endoplasmic reticulum] => UDP [endoplasmic reticulum] + simvastatin-acyl-glucuronide [endoplasmic reticulum]. glucuronidation of the open acid form of simvastatin (No1), encoded by UGT1A1.
- 1.93992e-07 prot_P35503 [extracellular] + pmet_SMVGLUChep [endoplasmic reticulum] => UDP [endoplasmic reticulum] + simvastatin-acyl-glucuronide [endoplasmic reticulum]. glucuronidation of the open acid form of simvastatin (No2), encoded by UGT1A3.
- 0.000326797 prot_P46459 [extracellular] + pmet_ATPS4mi [mitochondria] => ATP [mitochondria] + 3 H+ [mitochondria] + H2O [mitochondria]. ATP synthase (four protons for one ATP) (No1), encoded by NSF.
- 1.63399e-05 prot_P30049 [extracellular] + pmet_ATPS4mi [mitochondria] => ATP [mitochondria] + 3 H+ [mitochondria] + H2O [mitochondria]. ATP synthase (four protons for one ATP) (No2), encoded by ATP5F1D.
- 1.63399e-05 prot_P06576 [extracellular] + pmet_ATPS4mi [mitochondria] => ATP [mitochondria] + 3 H+ [mitochondria] + H2O [mitochondria]. ATP synthase (four protons for one ATP) (No3), encoded by ATP5F1B.
- 1.63399e-05 prot_P24539 [extracellular] + pmet_ATPS4mi [mitochondria] => ATP [mitochondria] + 3 H+ [mitochondria] + H2O [mitochondria]. ATP synthase (four protons for one ATP) (No4), encoded by ATP5PB.
- 1.63399e-05 prot_P56381 [extracellular] + pmet_ATPS4mi [mitochondria] => ATP [mitochondria] + 3 H+ [mitochondria] + H2O [mitochondria]. ATP synthase (four protons for one ATP) (No5), encoded by ATP5F1E.
- 1.63399e-05 prot_Q99766 [extracellular] + pmet_ATPS4mi [mitochondria] => ATP [mitochondria] + 3 H+ [mitochondria] + H2O [mitochondria]. ATP synthase (four protons for one ATP) (No6), encoded by DMAC2L.
- 1.63399e-05 prot_Q06055 [extracellular] + pmet_ATPS4mi [mitochondria] => ATP [mitochondria] + 3 H+ [mitochondria] + H2O [mitochondria]. ATP synthase (four protons for one ATP) (No7), encoded by ATP5MC2.
- 1.63399e-05 prot_P25705 [extracellular] + pmet_ATPS4mi [mitochondria] => ATP [mitochondria] + 3 H+ [mitochondria] + H2O [mitochondria]. ATP synthase (four protons for one ATP) (No8), encoded by ATP5F1A.
- 1.63399e-05 prot_P48201 [extracellular] + pmet_ATPS4mi [mitochondria] => ATP [mitochondria] + 3 H+ [mitochondria] + H2O [mitochondria]. ATP synthase (four protons for one ATP) (No9), encoded by ATP5MC3.
- 1.63399e-05 prot_P18859 [extracellular] + pmet_ATPS4mi [mitochondria] => ATP [mitochondria] + 3 H+ [mitochondria] + H2O [mitochondria]. ATP synthase (four protons for one ATP) (No10), encoded by ATP5PF.
- 1.63399e-05 prot_P05496 [extracellular] + pmet_ATPS4mi [mitochondria] => ATP [mitochondria] + 3 H+ [mitochondria] + H2O [mitochondria]. ATP synthase (four protons for one ATP) (No11), encoded by ATP5MC1.
- 1.63399e-05 prot_P36542 [extracellular] + pmet_ATPS4mi [mitochondria] => ATP [mitochondria] + 3 H+ [mitochondria] + H2O [mitochondria]. ATP synthase (four protons for one ATP) (No12), encoded by ATP5F1C.
- 1.63399e-05 prot_O75964 [extracellular] + pmet_ATPS4mi [mitochondria] => ATP [mitochondria] + 3 H+ [mitochondria] + H2O [mitochondria]. ATP synthase (four protons for one ATP) (No13), encoded by ATP5MG.
- 1.63399e-05 prot_O75947 [extracellular] + pmet_ATPS4mi [mitochondria] => ATP [mitochondria] + 3 H+ [mitochondria] + H2O [mitochondria]. ATP synthase (four protons for one ATP) (No14), encoded by ATP5PD.
- 1.63399e-05 prot_P56385 [extracellular] + pmet_ATPS4mi [mitochondria] => ATP [mitochondria] + 3 H+ [mitochondria] + H2O [mitochondria]. ATP synthase (four protons for one ATP) (No15), encoded by ATP5ME.
- 1.63399e-05 prot_P56134 [extracellular] + pmet_ATPS4mi [mitochondria] => ATP [mitochondria] + 3 H+ [mitochondria] + H2O [mitochondria]. ATP synthase (four protons for one ATP) (No16), encoded by ATP5MF.
- 1.63399e-05 prot_P48047 [extracellular] + pmet_ATPS4mi [mitochondria] => ATP [mitochondria] + 3 H+ [mitochondria] + H2O [mitochondria]. ATP synthase (four protons for one ATP) (No17), encoded by ATP5PO.
- 1.63399e-05 prot_Q7Z4Y8 [extracellular] + pmet_ATPS4mi [mitochondria] => ATP [mitochondria] + 3 H+ [mitochondria] + H2O [mitochondria]. ATP synthase (four protons for one ATP) (No18), encoded by ATP5MGL.
- 1.98413e-06 prot_P31930 [extracellular] + pmet_CYOR_u10mi [mitochondria] => 2 ferrocytochrome C [mitochondria] + ubiquinone [mitochondria] + 4 H+ [inner mitochondria]. CYOR_u10mi (No1), encoded by UQCRC1.
- 1.98413e-06 prot_O14957 [extracellular] + pmet_CYOR_u10mi [mitochondria] => 2 ferrocytochrome C [mitochondria] + ubiquinone [mitochondria] + 4 H+ [inner mitochondria]. CYOR_u10mi (No2), encoded by UQCR11.
- 1.98413e-06 prot_P22695 [extracellular] + pmet_CYOR_u10mi [mitochondria] => 2 ferrocytochrome C [mitochondria] + ubiquinone [mitochondria] + 4 H+ [inner mitochondria]. CYOR_u10mi (No3), encoded by UQCRC2.
- 1.98413e-06 prot_P14927 [extracellular] + pmet_CYOR_u10mi [mitochondria] => 2 ferrocytochrome C [mitochondria] + ubiquinone [mitochondria] + 4 H+ [inner mitochondria]. CYOR_u10mi (No4), encoded by UQCRB.
- 1.98413e-06 prot_O14949 [extracellular] + pmet_CYOR_u10mi [mitochondria] => 2 ferrocytochrome C [mitochondria] + ubiquinone [mitochondria] + 4 H+ [inner mitochondria]. CYOR_u10mi (No5), encoded by UQCRQ.
- 1.98413e-06 prot_P47985 [extracellular] + pmet_CYOR_u10mi [mitochondria] => 2 ferrocytochrome C [mitochondria] + ubiquinone [mitochondria] + 4 H+ [inner mitochondria]. CYOR_u10mi (No6), encoded by UQCRFS1.
- 1.98413e-06 prot_P07919 [extracellular] + pmet_CYOR_u10mi [mitochondria] => 2 ferrocytochrome C [mitochondria] + ubiquinone [mitochondria] + 4 H+ [inner mitochondria]. CYOR_u10mi (No7), encoded by UQCRH.
- 1.98413e-06 prot_P08574 [extracellular] + pmet_CYOR_u10mi [mitochondria] => 2 ferrocytochrome C [mitochondria] + ubiquinone [mitochondria] + 4 H+ [inner mitochondria]. CYOR_u10mi (No8), encoded by CYC1.
- 1.98413e-06 prot_Q9UDW1 [extracellular] + pmet_CYOR_u10mi [mitochondria] => 2 ferrocytochrome C [mitochondria] + ubiquinone [mitochondria] + 4 H+ [inner mitochondria]. CYOR_u10mi (No9), encoded by UQCR10.
- 4.62963e-06 prot_P07195 [extracellular] + pmet_HMR_4281_REV [peroxisome] => H+ [peroxisome] + NADH [peroxisome] + pyruvate [peroxisome]. (reversible) (No1), encoded by LDHB.
- 4.62963e-06 prot_Q8IX04 [extracellular] + pmet_HMR_4281_REV [peroxisome] => H+ [peroxisome] + NADH [peroxisome] + pyruvate [peroxisome]. (reversible) (No2), encoded by UEVLD.
- 4.62963e-06 prot_P07864 [extracellular] + pmet_HMR_4281_REV [peroxisome] => H+ [peroxisome] + NADH [peroxisome] + pyruvate [peroxisome]. (reversible) (No3), encoded by LDHC.
- 4.62963e-06 prot_Q6ZMR3 [extracellular] + pmet_HMR_4281_REV [peroxisome] => H+ [peroxisome] + NADH [peroxisome] + pyruvate [peroxisome]. (reversible) (No4), encoded by LDHAL6A.
- 4.62963e-06 prot_Q9BYZ2 [extracellular] + pmet_HMR_4281_REV [peroxisome] => H+ [peroxisome] + NADH [peroxisome] + pyruvate [peroxisome]. (reversible) (No5), encoded by LDHAL6B.
- 4.62963e-06 prot_P07195 [extracellular] + pmet_HMR_4388_REV [cytosol] => H+ [cytosol] + NADH [cytosol] + pyruvate [cytosol]. (reversible) (No1), encoded by LDHB.
- 4.62963e-06 prot_Q8IX04 [extracellular] + pmet_HMR_4388_REV [cytosol] => H+ [cytosol] + NADH [cytosol] + pyruvate [cytosol]. (reversible) (No2), encoded by UEVLD.
- 4.62963e-06 prot_P07864 [extracellular] + pmet_HMR_4388_REV [cytosol] => H+ [cytosol] + NADH [cytosol] + pyruvate [cytosol]. (reversible) (No3), encoded by LDHC.
- 4.62963e-06 prot_Q6ZMR3 [extracellular] + pmet_HMR_4388_REV [cytosol] => H+ [cytosol] + NADH [cytosol] + pyruvate [cytosol]. (reversible) (No4), encoded by LDHAL6A.
- 4.62963e-06 prot_Q9BYZ2 [extracellular] + pmet_HMR_4388_REV [cytosol] => H+ [cytosol] + NADH [cytosol] + pyruvate [cytosol]. (reversible) (No5), encoded by LDHAL6B.
- 3.40081e-06 prot_P06733 [extracellular] + pmet_HMR_4363_REV [cytosol] => 2-phospho-D-glycerate [cytosol]. (reversible) (No1), encoded by ENO1.
- 3.40081e-06 prot_P13929 [extracellular] + pmet_HMR_4363_REV [cytosol] => 2-phospho-D-glycerate [cytosol]. (reversible) (No2), encoded by ENO3.
- 3.40081e-06 prot_P09104 [extracellular] + pmet_HMR_4363_REV [cytosol] => 2-phospho-D-glycerate [cytosol]. (reversible) (No3), encoded by ENO2.
- 5.24109e-07 prot_P18669 [extracellular] + pmet_HMR_4365_REV [cytosol] => 2-phospho-D-glycerate [cytosol]. (reversible) (No1), encoded by PGAM1.
- 5.24109e-07 prot_P07738 [extracellular] + pmet_HMR_4365_REV [cytosol] => 2-phospho-D-glycerate [cytosol]. (reversible) (No2), encoded by BPGM.
- 5.24109e-07 prot_Q8N0Y7 [extracellular] + pmet_HMR_4365_REV [cytosol] => 2-phospho-D-glycerate [cytosol]. (reversible) (No3), encoded by PGAM4.
- 3.33467e-07 prot_P54108 [extracellular] + pmet_HMR_4368_REV [cytosol] => 1,3-bisphospho-D-glycerate [cytosol] + ADP [cytosol]. (reversible) (No1), encoded by CRISP3.
- 3.33467e-07 prot_P00558 [extracellular] + pmet_HMR_4368_REV [cytosol] => 1,3-bisphospho-D-glycerate [cytosol] + ADP [cytosol]. (reversible) (No2), encoded by PGK1.
- 3.33467e-07 prot_Q5JRA6 [extracellular] + pmet_HMR_4368_REV [cytosol] => 1,3-bisphospho-D-glycerate [cytosol] + ADP [cytosol]. (reversible) (No3), encoded by MIA3.
- 3.33467e-07 prot_P07205 [extracellular] + pmet_HMR_4368_REV [cytosol] => 1,3-bisphospho-D-glycerate [cytosol] + ADP [cytosol]. (reversible) (No4), encoded by PGK2.
- 1.39587e-06 prot_O14556 [extracellular] + pmet_HMR_4373_REV [cytosol] => 1,3-bisphospho-D-glycerate [cytosol] + H+ [cytosol] + NADH [cytosol]. (reversible) (No1), encoded by GAPDHS.
- 1.39587e-06 prot_P04406 [extracellular] + pmet_HMR_4373_REV [cytosol] => 1,3-bisphospho-D-glycerate [cytosol] + H+ [cytosol] + NADH [cytosol]. (reversible) (No2), encoded by GAPDH.
- 4.65289e-06 prot_P09972 [extracellular] + pmet_HMR_4375_REV [cytosol] => DHAP [cytosol] + GAP [cytosol]. (reversible) (No1), encoded by ALDOC.
- 4.65289e-06 prot_P05062 [extracellular] + pmet_HMR_4375_REV [cytosol] => DHAP [cytosol] + GAP [cytosol]. (reversible) (No2), encoded by ALDOB.
- 4.65289e-06 prot_P04075 [extracellular] + pmet_HMR_4375_REV [cytosol] => DHAP [cytosol] + GAP [cytosol]. (reversible) (No3), encoded by ALDOA.
- 1.67508e-07 prot_P36871 [extracellular] + pmet_HMR_4396_REV [cytosol] => glucose-1-phosphate [cytosol]. (reversible) (No1), encoded by PGM1.
- 1.67508e-07 prot_Q15124 [extracellular] + pmet_HMR_4396_REV [cytosol] => glucose-1-phosphate [cytosol]. (reversible) (No2), encoded by PGM5.
- 1.67508e-07 prot_Q96G03 [extracellular] + pmet_HMR_4396_REV [cytosol] => glucose-1-phosphate [cytosol]. (reversible) (No3), encoded by PGM2.
- 7.78089e-07 prot_Q01813 [extracellular] + pmet_HMR_4774_REV [cytosol] => CDP [cytosol] + tagatose-1,6-bisphosphate [cytosol]. (reversible) (No1), encoded by PFKP.
- 7.78089e-07 prot_P17858 [extracellular] + pmet_HMR_4774_REV [cytosol] => CDP [cytosol] + tagatose-1,6-bisphosphate [cytosol]. (reversible) (No2), encoded by PFKL.
- 7.78089e-07 prot_P08237 [extracellular] + pmet_HMR_4774_REV [cytosol] => CDP [cytosol] + tagatose-1,6-bisphosphate [cytosol]. (reversible) (No3), encoded by PFKM.
- 7.78089e-07 prot_Q01813 [extracellular] + pmet_HMR_4775_REV [cytosol] => D-tagatose-6-phosphate [cytosol] + ITP [cytosol]. (reversible) (No1), encoded by PFKP.
- 7.78089e-07 prot_P17858 [extracellular] + pmet_HMR_4775_REV [cytosol] => D-tagatose-6-phosphate [cytosol] + ITP [cytosol]. (reversible) (No2), encoded by PFKL.
- 7.78089e-07 prot_P08237 [extracellular] + pmet_HMR_4775_REV [cytosol] => D-tagatose-6-phosphate [cytosol] + ITP [cytosol]. (reversible) (No3), encoded by PFKM.
- 4.65289e-06 prot_P09972 [extracellular] + pmet_HMR_8762_REV [cytosol] => D-tagatose-6-phosphate [cytosol]. (reversible) (No1), encoded by ALDOC.
- 4.65289e-06 prot_P05062 [extracellular] + pmet_HMR_8762_REV [cytosol] => D-tagatose-6-phosphate [cytosol]. (reversible) (No2), encoded by ALDOB.
- 4.65289e-06 prot_P04075 [extracellular] + pmet_HMR_8762_REV [cytosol] => D-tagatose-6-phosphate [cytosol]. (reversible) (No3), encoded by ALDOA.
- 1.9425e-06 prot_P15121 [extracellular] + pmet_HMR_8766_REV [cytosol] => galactose [cytosol] + H+ [cytosol] + NADPH [cytosol]. (reversible) (No1), encoded by AKR1B1.
- 1.10668e-06 prot_O60218 [extracellular] + pmet_HMR_8766_REV [cytosol] => galactose [cytosol] + H+ [cytosol] + NADPH [cytosol]. (reversible) (No2), encoded by AKR1B10.
- 1.9425e-06 prot_P15121 [extracellular] + pmet_HMR_4316_REV [cytosol] => D-glucitol [cytosol] + NADP+ [cytosol]. (reversible) (No1), encoded by AKR1B1.
- 1.55183e-06 prot_O60218 [extracellular] + pmet_HMR_4316_REV [cytosol] => D-glucitol [cytosol] + NADP+ [cytosol]. (reversible) (No2), encoded by AKR1B10.
- 1.9425e-06 prot_P15121 [extracellular] + pmet_HMR_4592_REV [cytosol] => D-xylose [cytosol] + H+ [cytosol] + NADPH [cytosol]. (reversible) (No1), encoded by AKR1B1.
- 1.10668e-06 prot_O60218 [extracellular] + pmet_HMR_4592_REV [cytosol] => D-xylose [cytosol] + H+ [cytosol] + NADPH [cytosol]. (reversible) (No2), encoded by AKR1B10.
- 0.00649773 prot_Q8IWW8 [extracellular] + pmet_HMR_8502_REV [cytosol] => (R)-S-lactoylglutathione [cytosol] + H+ [cytosol] + NADH [cytosol]. (reversible) (No1), encoded by ADHFE1.
- 0.000387417 prot_P28332 [extracellular] + pmet_HMR_8502_REV [cytosol] => (R)-S-lactoylglutathione [cytosol] + H+ [cytosol] + NADH [cytosol]. (reversible) (No2), encoded by ADH6.
- 0.000387417 prot_P07327 [extracellular] + pmet_HMR_8502_REV [cytosol] => (R)-S-lactoylglutathione [cytosol] + H+ [cytosol] + NADH [cytosol]. (reversible) (No3), encoded by ADH1A.
- 0.000387417 prot_P40394 [extracellular] + pmet_HMR_8502_REV [cytosol] => (R)-S-lactoylglutathione [cytosol] + H+ [cytosol] + NADH [cytosol]. (reversible) (No4), encoded by ADH7.
- 0.000387417 prot_P00325 [extracellular] + pmet_HMR_8502_REV [cytosol] => (R)-S-lactoylglutathione [cytosol] + H+ [cytosol] + NADH [cytosol]. (reversible) (No5), encoded by ADH1B.
- 1.52877e-07 prot_P11766 [extracellular] + pmet_HMR_8502_REV [cytosol] => (R)-S-lactoylglutathione [cytosol] + H+ [cytosol] + NADH [cytosol]. (reversible) (No6), encoded by ADH5.
- 0.000387417 prot_P00326 [extracellular] + pmet_HMR_8502_REV [cytosol] => (R)-S-lactoylglutathione [cytosol] + H+ [cytosol] + NADH [cytosol]. (reversible) (No7), encoded by ADH1C.
- 1.91703e-06 prot_Q9H6R3 [extracellular] + pmet_HMR_0153_REV [cytosol] => AMP [cytosol] + PPi [cytosol] + propanoyl-CoA [cytosol]. (reversible) (No1), encoded by ACSS3.
- 1.91703e-06 prot_Q9NR19 [extracellular] + pmet_HMR_0153_REV [cytosol] => AMP [cytosol] + PPi [cytosol] + propanoyl-CoA [cytosol]. (reversible) (No2), encoded by ACSS2.
- 1.91703e-06 prot_Q9NUB1 [extracellular] + pmet_HMR_0153_REV [cytosol] => AMP [cytosol] + PPi [cytosol] + propanoyl-CoA [cytosol]. (reversible) (No3), encoded by ACSS1.
- 2.86369e-08 prot_Q6JQN1 [extracellular] + pmet_HMR_3212_REV [mitochondria] => FAD [mitochondria] + propanoyl-CoA [mitochondria]. (reversible) (No1), encoded by ACAD10.
- 1.44676e-05 prot_P11310 [extracellular] + pmet_HMR_3212_REV [mitochondria] => FAD [mitochondria] + propanoyl-CoA [mitochondria]. (reversible) (No2), encoded by ACADM.
- 6.82501e-06 prot_P16219 [extracellular] + pmet_HMR_3212_REV [mitochondria] => FAD [mitochondria] + propanoyl-CoA [mitochondria]. (reversible) (No3), encoded by ACADS.
- 2.86369e-08 prot_Q9UKU7 [extracellular] + pmet_HMR_3212_REV [mitochondria] => FAD [mitochondria] + propanoyl-CoA [mitochondria]. (reversible) (No4), encoded by ACAD8.
- 2.86369e-08 prot_Q9H845 [extracellular] + pmet_HMR_3212_REV [mitochondria] => FAD [mitochondria] + propanoyl-CoA [mitochondria]. (reversible) (No5), encoded by ACAD9.
- 6.82501e-06 prot_P45954 [extracellular] + pmet_HMR_3212_REV [mitochondria] => FAD [mitochondria] + propanoyl-CoA [mitochondria]. (reversible) (No6), encoded by ACADSB.
- 1.91703e-06 prot_Q9H6R3 [extracellular] + pmet_HMR_3797_REV [mitochondria] => AMP [mitochondria] + PPi [mitochondria] + propanoyl-CoA [mitochondria]. (reversible) (No1), encoded by ACSS3.
- 1.91703e-06 prot_Q9NR19 [extracellular] + pmet_HMR_3797_REV [mitochondria] => AMP [mitochondria] + PPi [mitochondria] + propanoyl-CoA [mitochondria]. (reversible) (No2), encoded by ACSS2.
- 1.91703e-06 prot_Q9NUB1 [extracellular] + pmet_HMR_3797_REV [mitochondria] => AMP [mitochondria] + PPi [mitochondria] + propanoyl-CoA [mitochondria]. (reversible) (No3), encoded by ACSS1.
- 1.91703e-06 prot_Q9H6R3 [extracellular] + pmet_HMR_4331_REV [cytosol] => AMP [cytosol] + propanoyl-CoA [cytosol]. (reversible) (No1), encoded by ACSS3.
- 1.91703e-06 prot_Q9NR19 [extracellular] + pmet_HMR_4331_REV [cytosol] => AMP [cytosol] + propanoyl-CoA [cytosol]. (reversible) (No2), encoded by ACSS2.
- 1.91703e-06 prot_Q9NUB1 [extracellular] + pmet_HMR_4331_REV [cytosol] => AMP [cytosol] + propanoyl-CoA [cytosol]. (reversible) (No3), encoded by ACSS1.
- 2.95508e-08 prot_Q9H6R3 [extracellular] + pmet_HMR_4459_REV [cytosol] => ATP [cytosol] + propanoate [cytosol]. (reversible) (No1), encoded by ACSS3.
- 2.95508e-08 prot_Q9NR19 [extracellular] + pmet_HMR_4459_REV [cytosol] => ATP [cytosol] + propanoate [cytosol]. (reversible) (No2), encoded by ACSS2.
- 2.95508e-08 prot_Q9NUB1 [extracellular] + pmet_HMR_4459_REV [cytosol] => ATP [cytosol] + propanoate [cytosol]. (reversible) (No3), encoded by ACSS1.
- 2.95508e-08 prot_Q9H6R3 [extracellular] + pmet_HMR_4460_REV [mitochondria] => ATP [mitochondria] + propanoate [mitochondria]. (reversible) (No1), encoded by ACSS3.
- 2.95508e-08 prot_Q9NR19 [extracellular] + pmet_HMR_4460_REV [mitochondria] => ATP [mitochondria] + propanoate [mitochondria]. (reversible) (No2), encoded by ACSS2.
- 2.95508e-08 prot_Q9NUB1 [extracellular] + pmet_HMR_4460_REV [mitochondria] => ATP [mitochondria] + propanoate [mitochondria]. (reversible) (No3), encoded by ACSS1.
- 1.55183e-06 prot_Q9BPX1 [extracellular] + pmet_HMR_9804_REV [mitochondria] => 3-hydroxypropionyl-CoA [mitochondria] + NADP+ [mitochondria]. (reversible) (No1), encoded by HSD17B14.
- 0.0015753 prot_Q9H2F3 [extracellular] + pmet_HMR_9804_REV [mitochondria] => 3-hydroxypropionyl-CoA [mitochondria] + NADP+ [mitochondria]. (reversible) (No2), encoded by HSD3B7.
- 1.55183e-06 prot_Q13268 [extracellular] + pmet_HMR_9804_REV [mitochondria] => 3-hydroxypropionyl-CoA [mitochondria] + NADP+ [mitochondria]. (reversible) (No3), encoded by DHRS2.
- 1.55183e-06 prot_Q9BUP3 [extracellular] + pmet_HMR_9804_REV [mitochondria] => 3-hydroxypropionyl-CoA [mitochondria] + NADP+ [mitochondria]. (reversible) (No4), encoded by HTATIP2.
- 0.505051 prot_Q8IZV5 [extracellular] + pmet_HMR_9804_REV [mitochondria] => 3-hydroxypropionyl-CoA [mitochondria] + NADP+ [mitochondria]. (reversible) (No5), encoded by RDH10.
- 1.55183e-06 prot_Q5I0G3 [extracellular] + pmet_HMR_9804_REV [mitochondria] => 3-hydroxypropionyl-CoA [mitochondria] + NADP+ [mitochondria]. (reversible) (No6), encoded by MDH1B.
- 1.55183e-06 prot_Q96NR8 [extracellular] + pmet_HMR_9804_REV [mitochondria] => 3-hydroxypropionyl-CoA [mitochondria] + NADP+ [mitochondria]. (reversible) (No7), encoded by RDH12.
- 1.55183e-06 prot_Q8N4T8 [extracellular] + pmet_HMR_9804_REV [mitochondria] => 3-hydroxypropionyl-CoA [mitochondria] + NADP+ [mitochondria]. (reversible) (No8), encoded by CBR4.
- 1.55183e-06 prot_Q13363 [extracellular] + pmet_HMR_9804_REV [mitochondria] => 3-hydroxypropionyl-CoA [mitochondria] + NADP+ [mitochondria]. (reversible) (No9), encoded by CTBP1.
- 1.55183e-06 prot_Q8NBN7 [extracellular] + pmet_HMR_9804_REV [mitochondria] => 3-hydroxypropionyl-CoA [mitochondria] + NADP+ [mitochondria]. (reversible) (No10), encoded by RDH13.
- 0.000548246 prot_Q9BUT1 [extracellular] + pmet_HMR_9804_REV [mitochondria] => 3-hydroxypropionyl-CoA [mitochondria] + NADP+ [mitochondria]. (reversible) (No11), encoded by BDH2.
- 1.55183e-06 prot_Q7Z5J1 [extracellular] + pmet_HMR_9804_REV [mitochondria] => 3-hydroxypropionyl-CoA [mitochondria] + NADP+ [mitochondria]. (reversible) (No12), encoded by HSD11B1L.
- 1.55183e-06 prot_Q8NEX9 [extracellular] + pmet_HMR_9804_REV [mitochondria] => 3-hydroxypropionyl-CoA [mitochondria] + NADP+ [mitochondria]. (reversible) (No13), encoded by SDR9C7.
- 0.0138889 prot_Q8N3Y7 [extracellular] + pmet_HMR_9804_REV [mitochondria] => 3-hydroxypropionyl-CoA [mitochondria] + NADP+ [mitochondria]. (reversible) (No14), encoded by SDR16C5.
- 1.55183e-06 prot_P80365 [extracellular] + pmet_HMR_9804_REV [mitochondria] => 3-hydroxypropionyl-CoA [mitochondria] + NADP+ [mitochondria]. (reversible) (No15), encoded by HSD11B2.
- 1.55183e-06 prot_A6NKP2 [extracellular] + pmet_HMR_9804_REV [mitochondria] => 3-hydroxypropionyl-CoA [mitochondria] + NADP+ [mitochondria]. (reversible) (No16), encoded by SDR42E2.
- 1.55183e-06 prot_Q8WUS8 [extracellular] + pmet_HMR_9804_REV [mitochondria] => 3-hydroxypropionyl-CoA [mitochondria] + NADP+ [mitochondria]. (reversible) (No17), encoded by SDR42E1.
- 0.00019425 prot_Q04828 [extracellular] + pmet_HMR_9804_REV [mitochondria] => 3-hydroxypropionyl-CoA [mitochondria] + NADP+ [mitochondria]. (reversible) (No18), encoded by AKR1C1.
- 5.77741e-08 prot_P11766 [extracellular] + pmet_HMR_9804_REV [mitochondria] => 3-hydroxypropionyl-CoA [mitochondria] + NADP+ [mitochondria]. (reversible) (No19), encoded by ADH5.
- 1.55183e-06 prot_O60218 [extracellular] + pmet_HMR_9804_REV [mitochondria] => 3-hydroxypropionyl-CoA [mitochondria] + NADP+ [mitochondria]. (reversible) (No20), encoded by AKR1B10.
- 4.78927e-05 prot_Q8NBQ5 [extracellular] + pmet_HMR_9804_REV [mitochondria] => 3-hydroxypropionyl-CoA [mitochondria] + NADP+ [mitochondria]. (reversible) (No21), encoded by HSD17B11.
- 0.0036075 prot_P17516 [extracellular] + pmet_HMR_9804_REV [mitochondria] => 3-hydroxypropionyl-CoA [mitochondria] + NADP+ [mitochondria]. (reversible) (No22), encoded by AKR1C4.
- 4.78927e-05 prot_Q92506 [extracellular] + pmet_HMR_9804_REV [mitochondria] => 3-hydroxypropionyl-CoA [mitochondria] + NADP+ [mitochondria]. (reversible) (No23), encoded by HSD17B8.
- 4.78927e-05 prot_C9JRZ8 [extracellular] + pmet_HMR_9804_REV [mitochondria] => 3-hydroxypropionyl-CoA [mitochondria] + NADP+ [mitochondria]. (reversible) (No24), encoded by AKR1B15.
- 1.55183e-06 prot_Q9HBH5 [extracellular] + pmet_HMR_9804_REV [mitochondria] => 3-hydroxypropionyl-CoA [mitochondria] + NADP+ [mitochondria]. (reversible) (No25), encoded by RDH14.
- 3.75375e-07 prot_Q02338 [extracellular] + pmet_HMR_4461_REV [mitochondria] => (R)-3-hydroxybutanoate [mitochondria] + NAD+ [mitochondria]. (reversible) (No1), encoded by BDH1.
- 3.75375e-07 prot_Q9BUT1 [extracellular] + pmet_HMR_4461_REV [mitochondria] => (R)-3-hydroxybutanoate [mitochondria] + NAD+ [mitochondria]. (reversible) (No2), encoded by BDH2.
- 1.04154e-06 prot_P07195 [extracellular] + pmet_HMR_5351_REV [cytosol] => 2-hydroxybutyrate [cytosol] + NAD+ [cytosol]. (reversible) (No1), encoded by LDHB.
- 1.04154e-06 prot_Q8IX04 [extracellular] + pmet_HMR_5351_REV [cytosol] => 2-hydroxybutyrate [cytosol] + NAD+ [cytosol]. (reversible) (No2), encoded by UEVLD.
- 1.04154e-06 prot_P07864 [extracellular] + pmet_HMR_5351_REV [cytosol] => 2-hydroxybutyrate [cytosol] + NAD+ [cytosol]. (reversible) (No3), encoded by LDHC.
- 1.04154e-06 prot_Q6ZMR3 [extracellular] + pmet_HMR_5351_REV [cytosol] => 2-hydroxybutyrate [cytosol] + NAD+ [cytosol]. (reversible) (No4), encoded by LDHAL6A.
- 1.04154e-06 prot_Q9BYZ2 [extracellular] + pmet_HMR_5351_REV [cytosol] => 2-hydroxybutyrate [cytosol] + NAD+ [cytosol]. (reversible) (No5), encoded by LDHAL6B.
- 2.83447e-05 prot_Q9NXR7 [extracellular] + pmet_HMR_4350_REV [cytosol] => ADP [cytosol] + ribose-5-phosphate [cytosol]. (reversible) (No1), encoded by BABAM2.
- 2.83447e-05 prot_Q9H477 [extracellular] + pmet_HMR_4350_REV [cytosol] => ADP [cytosol] + ribose-5-phosphate [cytosol]. (reversible) (No2), encoded by RBKS.
- 1.67508e-07 prot_P36871 [extracellular] + pmet_HMR_4354_REV [cytosol] => ribose-1-phosphate [cytosol]. (reversible) (No1), encoded by PGM1.
- 1.67508e-07 prot_Q96G03 [extracellular] + pmet_HMR_4354_REV [cytosol] => ribose-1-phosphate [cytosol]. (reversible) (No2), encoded by PGM2.
- 1.19327e-05 prot_P51854 [extracellular] + pmet_HMR_4404_REV [cytosol] => D-xylulose-5-phosphate [cytosol] + erythrose-4-phosphate [cytosol]. (reversible) (No1), encoded by TKTL1.
- 1.19327e-05 prot_Q9H0I9 [extracellular] + pmet_HMR_4404_REV [cytosol] => D-xylulose-5-phosphate [cytosol] + erythrose-4-phosphate [cytosol]. (reversible) (No2), encoded by TKTL2.
- 1.19327e-05 prot_P29401 [extracellular] + pmet_HMR_4404_REV [cytosol] => D-xylulose-5-phosphate [cytosol] + erythrose-4-phosphate [cytosol]. (reversible) (No3), encoded by TKT.
- 4.93827e-06 prot_P21673 [extracellular] + pmet_HMR_4476_REV [cytosol] => 6-phospho-D-gluconate [cytosol] + ADP [cytosol]. (reversible) (No1), encoded by SAT1.
- 4.93827e-06 prot_Q96F10 [extracellular] + pmet_HMR_4476_REV [cytosol] => 6-phospho-D-gluconate [cytosol] + ADP [cytosol]. (reversible) (No2), encoded by SAT2.
- 1.19327e-05 prot_P51854 [extracellular] + pmet_HMR_4501_REV [cytosol] => D-xylulose-5-phosphate [cytosol] + ribose-5-phosphate [cytosol]. (reversible) (No1), encoded by TKTL1.
- 1.19327e-05 prot_Q9H0I9 [extracellular] + pmet_HMR_4501_REV [cytosol] => D-xylulose-5-phosphate [cytosol] + ribose-5-phosphate [cytosol]. (reversible) (No2), encoded by TKTL2.
- 1.19327e-05 prot_P29401 [extracellular] + pmet_HMR_4501_REV [cytosol] => D-xylulose-5-phosphate [cytosol] + ribose-5-phosphate [cytosol]. (reversible) (No3), encoded by TKT.
- 7.78089e-07 prot_Q01813 [extracellular] + pmet_HMR_4567_REV [cytosol] => ADP [cytosol] + sedoheptulose-1,7-bisphosphate [cytosol]. (reversible) (No1), encoded by PFKP.
- 7.78089e-07 prot_P17858 [extracellular] + pmet_HMR_4567_REV [cytosol] => ADP [cytosol] + sedoheptulose-1,7-bisphosphate [cytosol]. (reversible) (No2), encoded by PFKL.
- 7.78089e-07 prot_P08237 [extracellular] + pmet_HMR_4567_REV [cytosol] => ADP [cytosol] + sedoheptulose-1,7-bisphosphate [cytosol]. (reversible) (No3), encoded by PFKM.
- 7.78089e-07 prot_Q01813 [extracellular] + pmet_HMR_4568_REV [cytosol] => sedoheptulose-1,7-bisphosphate [cytosol] + UDP [cytosol]. (reversible) (No1), encoded by PFKP.
- 7.78089e-07 prot_P17858 [extracellular] + pmet_HMR_4568_REV [cytosol] => sedoheptulose-1,7-bisphosphate [cytosol] + UDP [cytosol]. (reversible) (No2), encoded by PFKL.
- 7.78089e-07 prot_P08237 [extracellular] + pmet_HMR_4568_REV [cytosol] => sedoheptulose-1,7-bisphosphate [cytosol] + UDP [cytosol]. (reversible) (No3), encoded by PFKM.
- 1.67508e-07 prot_Q96G03 [extracellular] + pmet_HMR_4710_REV [cytosol] => 2-deoxy-D-ribose-1-phosphate [cytosol]. (reversible) (No1), encoded by PGM2.
- 1.67508e-07 prot_Q9HBF5 [extracellular] + pmet_HMR_4710_REV [cytosol] => 2-deoxy-D-ribose-1-phosphate [cytosol]. (reversible) (No2), encoded by ST20.
- 6.13196e-06 prot_P43353 [extracellular] + pmet_HMR_4841_REV [cytosol] => H+ [cytosol] + NADH [cytosol] + ribose [cytosol]. (reversible) (No1), encoded by ALDH3B1.
- 6.13196e-06 prot_P30838 [extracellular] + pmet_HMR_4841_REV [cytosol] => H+ [cytosol] + NADH [cytosol] + ribose [cytosol]. (reversible) (No2), encoded by ALDH3A1.
- 6.13196e-06 prot_P48448 [extracellular] + pmet_HMR_4841_REV [cytosol] => H+ [cytosol] + NADH [cytosol] + ribose [cytosol]. (reversible) (No3), encoded by ALDH3B2.
- 6.13196e-06 prot_P47895 [extracellular] + pmet_HMR_4841_REV [cytosol] => H+ [cytosol] + NADH [cytosol] + ribose [cytosol]. (reversible) (No4), encoded by ALDH1A3.
- 5.33163e-10 prot_O95479 [extracellular] + pmet_HMR_8653_REV [endoplasmic reticulum] => glucono-1,5-lactone-6-phosphate [endoplasmic reticulum] + H+ [endoplasmic reticulum] + NADH [endoplasmic reticulum]. (reversible) (No1), encoded by H6PD.
- 1.81808e-07 prot_O95336 [extracellular] + pmet_HMR_8653_REV [endoplasmic reticulum] => glucono-1,5-lactone-6-phosphate [endoplasmic reticulum] + H+ [endoplasmic reticulum] + NADH [endoplasmic reticulum]. (reversible) (No2), encoded by PGLS.
- 3.15836e-07 prot_P54819 [extracellular] + pmet_HMR_4002_REV [cytosol] => 2 ADP [cytosol]. (reversible) (No1), encoded by AK2.
- 3.15836e-07 prot_Q9Y3D8 [extracellular] + pmet_HMR_4002_REV [cytosol] => 2 ADP [cytosol]. (reversible) (No2), encoded by AK6.
- 3.15836e-07 prot_P00568 [extracellular] + pmet_HMR_4002_REV [cytosol] => 2 ADP [cytosol]. (reversible) (No3), encoded by AK1.
- 3.15836e-07 prot_Q96M32 [extracellular] + pmet_HMR_4002_REV [cytosol] => 2 ADP [cytosol]. (reversible) (No4), encoded by AK7.
- 2.37417e-06 prot_Q9UIJ7 [extracellular] + pmet_HMR_4002_REV [cytosol] => 2 ADP [cytosol]. (reversible) (No5), encoded by AK3.
- 3.15836e-07 prot_Q9Y6K8 [extracellular] + pmet_HMR_4002_REV [cytosol] => 2 ADP [cytosol]. (reversible) (No6), encoded by AK5.
- 1.05219e-06 prot_Q5TCS8 [extracellular] + pmet_HMR_4002_REV [cytosol] => 2 ADP [cytosol]. (reversible) (No7), encoded by AK9.
- 1.05219e-06 prot_P27144 [extracellular] + pmet_HMR_4002_REV [cytosol] => 2 ADP [cytosol]. (reversible) (No8), encoded by AK4.
- 3.15836e-07 prot_Q96MA6 [extracellular] + pmet_HMR_4002_REV [cytosol] => 2 ADP [cytosol]. (reversible) (No9), encoded by AK8.
- 3.15836e-07 prot_P54819 [extracellular] + pmet_HMR_4004_REV [mitochondria] => 2 ADP [mitochondria]. (reversible) (No1), encoded by AK2.
- 3.15836e-07 prot_Q9Y3D8 [extracellular] + pmet_HMR_4004_REV [mitochondria] => 2 ADP [mitochondria]. (reversible) (No2), encoded by AK6.
- 3.15836e-07 prot_P00568 [extracellular] + pmet_HMR_4004_REV [mitochondria] => 2 ADP [mitochondria]. (reversible) (No3), encoded by AK1.
- 3.15836e-07 prot_Q96M32 [extracellular] + pmet_HMR_4004_REV [mitochondria] => 2 ADP [mitochondria]. (reversible) (No4), encoded by AK7.
- 2.37417e-06 prot_Q9UIJ7 [extracellular] + pmet_HMR_4004_REV [mitochondria] => 2 ADP [mitochondria]. (reversible) (No5), encoded by AK3.
- 3.15836e-07 prot_Q9Y6K8 [extracellular] + pmet_HMR_4004_REV [mitochondria] => 2 ADP [mitochondria]. (reversible) (No6), encoded by AK5.
- 1.05219e-06 prot_Q5TCS8 [extracellular] + pmet_HMR_4004_REV [mitochondria] => 2 ADP [mitochondria]. (reversible) (No7), encoded by AK9.
- 1.05219e-06 prot_P27144 [extracellular] + pmet_HMR_4004_REV [mitochondria] => 2 ADP [mitochondria]. (reversible) (No8), encoded by AK4.
- 3.15836e-07 prot_Q96MA6 [extracellular] + pmet_HMR_4004_REV [mitochondria] => 2 ADP [mitochondria]. (reversible) (No9), encoded by AK8.
- 0.000159642 prot_Q9UPQ9 [extracellular] + pmet_HMR_4412_REV [cytosol] => AMP [cytosol] + fumarate [cytosol]. (reversible) (No1), encoded by TNRC6B.
- 0.000159642 prot_P30566 [extracellular] + pmet_HMR_4412_REV [cytosol] => AMP [cytosol] + fumarate [cytosol]. (reversible) (No2), encoded by ADSL.
- 3.15836e-07 prot_P54819 [extracellular] + pmet_HMR_4480_REV [cytosol] => ADP [cytosol] + dADP [cytosol]. (reversible) (No1), encoded by AK2.
- 6.82501e-06 prot_P49748 [extracellular] + pmet_HMR_4480_REV [cytosol] => ADP [cytosol] + dADP [cytosol]. (reversible) (No2), encoded by ACADVL.
- 3.15836e-07 prot_Q9Y3D8 [extracellular] + pmet_HMR_4480_REV [cytosol] => ADP [cytosol] + dADP [cytosol]. (reversible) (No3), encoded by AK6.
- 12.8601 prot_O15254 [extracellular] + pmet_HMR_4480_REV [cytosol] => ADP [cytosol] + dADP [cytosol]. (reversible) (No4), encoded by ACOX3.
- 3.15836e-07 prot_P00568 [extracellular] + pmet_HMR_4480_REV [cytosol] => ADP [cytosol] + dADP [cytosol]. (reversible) (No5), encoded by AK1.
- 1.44676e-05 prot_P11310 [extracellular] + pmet_HMR_4480_REV [cytosol] => ADP [cytosol] + dADP [cytosol]. (reversible) (No6), encoded by ACADM.
- 3.15836e-07 prot_Q96M32 [extracellular] + pmet_HMR_4480_REV [cytosol] => ADP [cytosol] + dADP [cytosol]. (reversible) (No7), encoded by AK7.
- 2.37417e-06 prot_Q9UIJ7 [extracellular] + pmet_HMR_4480_REV [cytosol] => ADP [cytosol] + dADP [cytosol]. (reversible) (No8), encoded by AK3.
- 2.86369e-08 prot_Q9UKU7 [extracellular] + pmet_HMR_4480_REV [cytosol] => ADP [cytosol] + dADP [cytosol]. (reversible) (No9), encoded by ACAD8.
- 3.15836e-07 prot_Q9Y6K8 [extracellular] + pmet_HMR_4480_REV [cytosol] => ADP [cytosol] + dADP [cytosol]. (reversible) (No10), encoded by AK5.
- 5.55556e-07 prot_Q5TCS8 [extracellular] + pmet_HMR_4480_REV [cytosol] => ADP [cytosol] + dADP [cytosol]. (reversible) (No11), encoded by AK9.
- 1.05219e-06 prot_P27144 [extracellular] + pmet_HMR_4480_REV [cytosol] => ADP [cytosol] + dADP [cytosol]. (reversible) (No12), encoded by AK4.
- 3.15836e-07 prot_Q96MA6 [extracellular] + pmet_HMR_4480_REV [cytosol] => ADP [cytosol] + dADP [cytosol]. (reversible) (No13), encoded by AK8.
- 2.86369e-08 prot_Q9H845 [extracellular] + pmet_HMR_4480_REV [cytosol] => ADP [cytosol] + dADP [cytosol]. (reversible) (No14), encoded by ACAD9.
- 3.38753e-05 prot_P19971 [extracellular] + pmet_HMR_4603_REV [cytosol] => 2-deoxy-D-ribose-1-phosphate [cytosol] + guanine [cytosol]. (reversible) (No1), encoded by TYMP.
- 2.52525e-06 prot_P00491 [extracellular] + pmet_HMR_4603_REV [cytosol] => 2-deoxy-D-ribose-1-phosphate [cytosol] + guanine [cytosol]. (reversible) (No2), encoded by PNP.
- 3.38753e-05 prot_P19971 [extracellular] + pmet_HMR_4695_REV [cytosol] => 2-deoxy-D-ribose-1-phosphate [cytosol] + adenine [cytosol]. (reversible) (No1), encoded by TYMP.
- 2.52525e-06 prot_P00491 [extracellular] + pmet_HMR_4695_REV [cytosol] => 2-deoxy-D-ribose-1-phosphate [cytosol] + adenine [cytosol]. (reversible) (No2), encoded by PNP.
- 3.38753e-05 prot_P19971 [extracellular] + pmet_HMR_4709_REV [cytosol] => 2-deoxy-D-ribose-1-phosphate [cytosol] + hypoxanthine [cytosol]. (reversible) (No1), encoded by TYMP.
- 0.00031211 prot_P00491 [extracellular] + pmet_HMR_4709_REV [cytosol] => 2-deoxy-D-ribose-1-phosphate [cytosol] + hypoxanthine [cytosol]. (reversible) (No2), encoded by PNP.
- 3.11003e-06 prot_Q9UPQ9 [extracellular] + pmet_HMR_4812_REV [cytosol] => AICAR [cytosol] + fumarate [cytosol]. (reversible) (No1), encoded by TNRC6B.
- 3.11003e-06 prot_P30566 [extracellular] + pmet_HMR_4812_REV [cytosol] => AICAR [cytosol] + fumarate [cytosol]. (reversible) (No2), encoded by ADSL.
- 1.32749e-08 prot_P30041 [extracellular] + pmet_HMR_6602_REV [cytosol] => H2O2 [cytosol] + urate [cytosol]. (reversible) (No1), encoded by PRDX6.
- 2.04248e-05 prot_P11678 [extracellular] + pmet_HMR_6602_REV [cytosol] => H2O2 [cytosol] + urate [cytosol]. (reversible) (No2), encoded by EPX.
- 2.04248e-05 prot_Q92626 [extracellular] + pmet_HMR_6602_REV [cytosol] => H2O2 [cytosol] + urate [cytosol]. (reversible) (No3), encoded by PXDN.
- 2.04248e-05 prot_P22079 [extracellular] + pmet_HMR_6602_REV [cytosol] => H2O2 [cytosol] + urate [cytosol]. (reversible) (No4), encoded by LPO.
- 1.05219e-06 prot_Q13232 [extracellular] + pmet_HMR_4016_REV [cytosol] => ADP [cytosol] + GTP [cytosol]. (reversible) (No1), encoded by NME3.
- 1.05219e-06 prot_O00746 [extracellular] + pmet_HMR_4016_REV [cytosol] => ADP [cytosol] + GTP [cytosol]. (reversible) (No2), encoded by NME4.